Pathway: Benzoate degradation - Escherichia coli O55:H7 RM12579 (EPEC)
KEGG pathway elr00362
Organism: Escherichia coli O55:H7 RM12579 (EPEC) (Prokaryotes > Bacteria > Enterobacteria > Escherichia)
Genes are placed on KEGG's reference pathway by orthology. The organism may not use every step.
Only part of this genome's gene assignments is listed here.
Class: Metabolism > Xenobiotics biodegradation and metabolism

Reactions
* Cyclohexane-1-carboxylate => trans-4-Hydroxycyclohexanecarboxylate. Cyclohexane-1-carboxylate + 2 Reduced ferredoxin + Oxygen + 2 H+ <=> trans-4-Hydroxycyclohexanecarboxylate + 2 Oxidized ferredoxin + H2O (R13327, EC 1.14.15.40). Catalysed by 3-phenylpropionate/trans-cinnamate dioxygenase ferredoxin reductase component: ECO55CA74_15205.
* 2-Hydroxy-2,4-pentadienoate => 4-Hydroxy-2-oxopentanoate. 2-Hydroxy-2,4-pentadienoate + H2O <=> 4-Hydroxy-2-oxopentanoate (R02601, EC 4.2.1.80). Catalysed by 2-keto-4-pentenoate hydratase: mhpD (ECO55CA74_02225).
* 4-Hydroxy-2-oxopentanoate => Acetaldehyde + Pyruvate. Acetaldehyde + Pyruvate <=> 4-Hydroxy-2-oxopentanoate (R00750, EC 4.1.3.39). Catalysed by 4-hydroxy 2-oxovalerate aldolase: ECO55CA74_02235.
* Acetaldehyde <=> Acetyl-CoA. Acetaldehyde + CoA + NAD+ <=> Acetyl-CoA + NADH + H+ (R00228, EC 1.2.1.10). Catalysed by acetaldehyde dehydrogenase: ECO55CA74_02230.
* 2-Hydroxymuconate <=> gamma-Oxalocrotonate (R03966, EC 5.3.2.6). Catalysed by 4-oxalocrotonate tautomerase: ECO55CA74_08920.
* 3-Oxoadipyl-CoA => Succinyl-CoA + Acetyl-CoA. Succinyl-CoA + Acetyl-CoA <=> CoA + 3-Oxoadipyl-CoA (R00829, EC 2.3.1.16). Catalysed by acetyl-CoA acyltransferase: fadI (ECO55CA74_14270), fadA (ECO55CA74_22260).
* 3-Hydroxypimeloyl-CoA => 3-Oxopimeloyl-CoA. 3-Hydroxypimeloyl-CoA + NAD+ <=> 3-Oxopimeloyl-CoA + NADH + H+ (R05305, EC 1.1.1.35). Catalysed by 3-hydroxyacyl-CoA dehydrogenase / enoyl-CoA hydratase / 3-hydroxybutyryl-CoA epimerase: fadJ (ECO55CA74_14265); 3-hydroxyacyl-CoA dehydrogenase / enoyl-CoA hydratase / 3-hydroxybutyryl-CoA epimerase / enoyl-CoA isomerase: fadB (ECO55CA74_22265).
* 3-Oxopimeloyl-CoA => Glutaryl-CoA. 3-Oxopimeloyl-CoA + CoA <=> Glutaryl-CoA + Acetyl-CoA (R05586, EC 2.3.1.16). Catalysed by acetyl-CoA acyltransferase: fadI, fadA.
* Crotonoyl-CoA => (S)-3-Hydroxybutanoyl-CoA. (S)-3-Hydroxybutanoyl-CoA <=> Crotonoyl-CoA + H2O (R03026, EC 4.2.1.17). Catalysed by 3-hydroxyacyl-CoA dehydrogenase / enoyl-CoA hydratase / 3-hydroxybutyryl-CoA epimerase: fadJ; 3-hydroxyacyl-CoA dehydrogenase / enoyl-CoA hydratase / 3-hydroxybutyryl-CoA epimerase / enoyl-CoA isomerase: fadB.
* Acetoacetyl-CoA => Acetyl-CoA. 2 Acetyl-CoA <=> CoA + Acetoacetyl-CoA (R00238, EC 2.3.1.16, 2.3.1.9). Catalysed by acetyl-CoA C-acetyltransferase: ECO55CA74_16675; acetyl-CoA acyltransferase: fadI, fadA.
* 3-Hydroxybenzoate => 2,5-Dihydroxybenzoate. 3-Hydroxybenzoate + Oxygen + NADH + H+ <=> 2,5-Dihydroxybenzoate + NAD+ + H2O (R02589, EC 1.14.13.24). Catalysed by 3-hydroxybenzoate 6-monooxygenase: ECO55CA74_13240.

Compounds on the reference map, across all species
Pyruvate; Acetyl-CoA; Oxaloacetate; Acetaldehyde; Catechol; Succinyl-CoA; Phenol; 4-Hydroxybenzoate; Benzoate; 2,3-Dihydroxybenzoate; 3,4-Dihydroxybenzoate; Acetoacetyl-CoA; Benzoyl-CoA; Glutaryl-CoA; Hydroquinone; 3-Hydroxybenzoate; 2-Hydroxy-2,4-pentadienoate; 2,5-Dihydroxybenzoate; 2-Hydroxymuconate semialdehyde; 3-Oxoadipate; Crotonoyl-CoA; Pimeloyl-CoA; (S)-3-Hydroxybutanoyl-CoA; 3-Carboxy-cis,cis-muconate; 2-Carboxy-2,5-dihydro-5-oxofuran-2-acetate; Benzene; Resorcinol; 2-Maleylacetate; 3-Oxoadipyl-CoA; Glutaconyl-1-CoA; cis,cis-Muconate; 2-Hydroxymuconate; 4-Methoxybenzoate; Benzene-1,2,4-triol; 4-Hydroxybenzoyl-CoA; gamma-Oxalocrotonate; 2-Oxo-2,3-dihydrofuran-5-acetate; 4-Hydroxy-2-oxopentanoate; 2-Pyrone-4,6-dicarboxylate; 3-Hydroxy-cis,cis-muconate; cis-1,2-Dihydrobenzene-1,2-diol; 4-Carboxy-4-hydroxy-2-oxoadipate; (1E,3E)-4-Hydroxybuta-1,3-diene-1,2,4-tricarboxylate; (1E)-4-Oxobut-1-ene-1,2,4-tricarboxylate; 3-Carboxy-2-hydroxymuconate semialdehyde; 4-Carboxy-2-hydroxymuconate semialdehyde; 3-Carboxy-2,5-dihydro-5-oxofuran-2-acetate; 2-Hydroxy-2-hydropyrone-4,6-dicarboxylate; Parapyruvate; 4-Methylene-2-oxoglutarate; (1R,6S)-1,6-Dihydroxycyclohexa-2,4-diene-1-carboxylate; Cyclohexa-1,5-diene-1-carbonyl-CoA; 2-Aminobenzenesulfonate; 3-Sulfocatechol; 3-Hydroxypimeloyl-CoA; 3-Oxopimeloyl-CoA; 6-Carboxyhex-2-enoyl-CoA; 6-Hydroxycyclohex-1-ene-1-carbonyl-CoA; Cyclohexa-2,5-diene-1-carbonyl-CoA; Cyclohexa-1,4-diene-1-carbonyl-CoA; Cyclohex-1-ene-1-carbonyl-CoA; 2-Hydroxycyclohexane-1-carbonyl-CoA; 2-Oxocyclohexane-1-carbonyl-CoA; 6-Oxocyclohex-1-ene-1-carbonyl-CoA; Cyclohexane-1-carboxylate; Cyclohexane-1-carbonyl-CoA; 5-Carboxy-2-pentenoyl-CoA; (S)-5-Oxo-2,5-dihydrofuran-2-acetate; 3,4-Didehydroadipyl-CoA; 3,4-Didehydroadipyl-CoA semialdehyde; 2,3-Epoxy-2,3-dihydrobenzoyl-CoA; 2,6-Dihydroxybenzoate
